One subsystem of MEint3163_SEED_model (celawson87/reverseEcology), a genome-scale metabolic model of an organism or community that the file does not name: 4 reactions and 2 genes.
The model file names no subsystems; reactions are grouped by the subsystem or pathway that their identifiers have in BiGG, VMH, KEGG or MetaCyc, so a group may be only a fragment of its pathway.

- H2O + 4-(Phosphonooxy)-threonine -> 4-Hydroxy-L-threonine + H+ + Phosphate in the cytosol_0. O-Phospho-4-hydroxy-L-threonine phospho-lyase (adding water) (EC 4.2.3.1), encoded by kb|g.261651.CDS.44.
- H2O + Pyridoxamine phosphate + O2 -> Pyridoxal phosphate + NH3 + H2O2 in the cytosol_0. Pyridoxamine-5'-phosphate:oxygen oxidoreductase (deaminating) (EC 1.4.3.5), encoded by kb|g.261651.CDS.522.
- O2 + Pyridoxine phosphate -> Pyridoxal phosphate + H2O2 in the cytosol_0. Pyridoxine 5-phosphate:oxygen oxidoreductase (deaminating) (EC 1.4.3.5), encoded by kb|g.261651.CDS.522.
- H+ + 2-Amino-3-oxo-4-phosphonooxybutyrate -> CO2 + 3-Amino-2-oxopropyl phosphate in the cytosol_0. rxn05116, encoded by unknown gene.

Subsystem: Vitamin B6 metabolism